Glycolysis / Gluconeogenesis in an organism or community that the file does not name
Subsystem of 163 (emmaatlls/git_repository_emma), a genome-scale metabolic model of an organism or community that the file does not name. It holds 18 reactions and 27 genes.
The model file names no subsystems; reactions are grouped by the subsystem or pathway that their identifiers have in BiGG, VMH, KEGG or MetaCyc, so a group may be only a fragment of its pathway.

- D-Glycerate 2-phosphate <=> H2O + Phosphoenolpyruvate in the cytosol. Enolase (EC 4.2.1.11), encoded by PLDIME_00938. Rhea 10164, 10165; KEGG R00658; MetaNetX MNXR97932.
- ADP + H+ + Phosphoenolpyruvate => ATP + Pyruvate in the cytosol. Pyruvate kinase (EC 2.7.1.40), encoded by PLDIME_00515 or PLDIME_01713 or PLDIME_03476. Rhea 18157, 18158; KEGG R00200; MetaNetX MNXR103371.
- L-Lactate + NAD+ <=> H+ + NADH + Pyruvate in the cytosol. L-lactate dehydrogenase (EC 1.1.1.27), encoded by PLDIME_05697. Rhea 23444, 23445; KEGG R00703; MetaNetX MNXR101040.
- CoA + NAD+ + Pyruvate => Acetyl-CoA + CO2 + NADH in the cytosol. Pyruvate dehydrogenase (EC 1.2.1.51, 1.2.4.1, 1.8.1.4, 2.3.1.12), encoded by PLDIME_04368 or (PLDIME_04368 and PLDIME_04369) or (PLDIME_00492 and PLDIME_01668 and PLDIME_01669) or (PLDIME_01668 and PLDIME_01669 and PLDIME_02180). Rhea 28042, 28043; KEGG R00209; MetaNetX MNXR102425.
- ATP + H2O + Pyruvate => AMP + 2 H+ + Phosphoenolpyruvate + Phosphate in the cytosol. Phosphoenolpyruvate synthase (EC 2.7.9.2), encoded by PLDIME_00349. Rhea 11364, 11365; KEGG R00199; MetaNetX MNXR103140.
- D-Fructose 1,6-bisphosphate <=> Dihydroxyacetone phosphate + Glyceraldehyde 3-phosphate in the cytosol. Fructose-bisphosphate aldolase (EC 4.1.2.13), encoded by PLDIME_02638 or PLDIME_04124. Rhea 14729, 14730; KEGG R01068; MetaNetX MNXR99459.
- Dihydroxyacetone phosphate <=> Glyceraldehyde 3-phosphate in the cytosol. Triose-phosphate isomerase (EC 5.3.1.1), encoded by PLDIME_01338. Rhea 18585, 18586; KEGG R01015; MetaNetX MNXR104918.
- Glyceraldehyde 3-phosphate + NAD+ + Phosphate <=> 3-Phospho-D-glyceroyl phosphate + H+ + NADH in the cytosol. Glyceraldehyde-3-phosphate dehydrogenase (EC 1.2.1.12, 1.2.1.59), encoded by PLDIME_03549 or PLDIME_04104. Rhea 10300, 10301; KEGG R01061; MetaNetX MNXR100040.
- 3-Phospho-D-glyceroyl phosphate + H+ + NADPH => Glyceraldehyde 3-phosphate + NADP+ + Phosphate in the cytosol. Glyceraldehyde-3-phosphate dehydrogenase (NAD(P)+) (phosphorylating) (EC 1.2.1.13, 1.2.1.59), encoded by PLDIME_04484. Rhea 10296, 10297; KEGG R01063; MetaNetX MNXR100041.
- 3-Phospho-D-glycerate + ATP <=> 3-Phospho-D-glyceroyl phosphate + ADP in the cytosol. Phosphoglycerate kinase (EC 2.7.2.3), encoded by PLDIME_02635. Rhea 14801, 14802; KEGG R01512; MetaNetX MNXR102538.
- D-Fructose 1,6-bisphosphate + H2O => D-Fructose 6-phosphate + Phosphate in the cytosol. Fructose-bisphosphatase (EC 3.1.3.11), encoded by PLDIME_01809 or PLDIME_04852. Rhea 11064, 11065; MetaNetX MNXR99465.
- D-Glucose 6-phosphate <=> D-Fructose 6-phosphate in the cytosol. Glucose-6-phosphate isomerase (EC 5.3.1.9), encoded by PLDIME_03132. MetaNetX MNXR102535.
- D-Glucose 1-phosphate + H2O => D-Glucose + Phosphate in the cytosol. Glucose-1-phosphatase (EC 3.1.3.10), encoded by PLDIME_04852 or PLDIME_05812. Rhea 19933, 19934; KEGG R00304; MetaNetX MNXR99844.
- D-Glucose (glc__bD_c) <=> D-Glucose (glc__D_c) in the cytosol. Aldose 1-epimerase (glucose), encoded by PLDIME_00280. MetaNetX MNXR138465.
- ATP + D-Glucose => ADP + D-Glucose 6-phosphate + H+ in the cytosol. Hexokinase (D-glucose:ATP) (EC 2.7.1.1, 2.7.1.2), encoded by PLDIME_03551. Rhea 17825, 17826; KEGG R00299; MetaNetX MNXR100612.
- D-Glucose 6-phosphate + H2O => D-Glucose + Phosphate in the cytosol. Glucose-6-phosphate phosphatase (EC 3.1.3.58, 3.1.3.9), encoded by PLDIME_04852 or PLDIME_05812. Rhea 16689, 16690; KEGG R00303; MetaNetX MNXR99912.
- ATP + D-Glucose 1-phosphate + H+ => ADPglucose + Diphosphate in the cytosol. Glucose-1-phosphate adenylyltransferase (EC 2.7.7.27), no gene assigned. Rhea 12120, 12121; KEGG R00948; MetaNetX MNXR100243.
- D-Glycerate 2-phosphate <=> 3-Phospho-D-glycerate in the cytosol. Phosphoglycerate mutase (EC 5.4.2.1, 5.4.2.11, 5.4.2.12), encoded by PLDIME_01827 or PLDIME_05925. Rhea 15901, 15902; KEGG R01518; MetaNetX MNXR102547.